AGORA2 Ruminiclostridium nov ERR2221177: Inositol phosphate metabolism
Organism: Ruminiclostridium nov ERR2221177
6 reactions and 11 genes.

- myo-inositol + NAD+ → 2-Inosose + H+ + NADH in the cytosol. inositol 2 dehydrogenase (EC 1.1.1.18), encoded by ERR2221177.contigs.RAST.CDS.1957 or ERR2221177.contigs.RAST.CDS.145 or ERR2221177.contigs.RAST.CDS.1738 or ERR2221177.contigs.RAST.CDS.332 or ERR2221177.contigs.RAST.CDS.1126.
- 2-Inosose → D-2,3-Diketo 4-deoxy-epi-inositol + H2O in the cytosol. 2-Inosose dehydratase (EC 4.2.1.44), encoded by ERR2221177.contigs.RAST.CDS.2353 or ERR2221177.contigs.RAST.CDS.146 or ERR2221177.contigs.RAST.CDS.1490 or ERR2221177.contigs.RAST.CDS.1958.
- D-2,3-Diketo 4-deoxy-epi-inositol + H2O → 2-deoxy-5-keto-D-gluconic acid + H+ in the cytosol. D-2,3-Diketo 4-deoxy-epi-inositol dehydratase (EC 3.7.1), encoded by ERR2221177.contigs.RAST.CDS.753.
- 5-Deoxy glucuronic acid ⇌ 2-deoxy-5-keto-D-gluconic acid in the cytosol. 5-deoxy-glucuronate isomerase (EC 5.3.1.-) (EC 5.3.1.30), encoded by ERR2221177.contigs.RAST.CDS.754.
- ATP + 2-deoxy-5-keto-D-gluconic acid → ADP + 6-phosphonato-5-dehydro-2-deoxy-D-gluconate(3-) + H+ in the cytosol. 2-Deoxy-5-Keto-D-gluconate kinase (EC 2.7.1.92), encoded by ERR2221177.contigs.RAST.CDS.754 and unknown gene.
- D-2,3-Diketo 4-deoxy-epi-inositol + H2O → 5-Deoxy glucuronic acid + H+ in the cytosol. D-2,3-Dikety 4-deoxy-epi-inisitol dehydratase (EC 3.7.1.22), encoded by ERR2221177.contigs.RAST.CDS.753.

Genes: ERR2221177.contigs.RAST.CDS.2353, ERR2221177.contigs.RAST.CDS.146, ERR2221177.contigs.RAST.CDS.1490, ERR2221177.contigs.RAST.CDS.1958, ERR2221177.contigs.RAST.CDS.754, ERR2221177.contigs.RAST.CDS.753, ERR2221177.contigs.RAST.CDS.1957, ERR2221177.contigs.RAST.CDS.145, ERR2221177.contigs.RAST.CDS.1738, ERR2221177.contigs.RAST.CDS.332, ERR2221177.contigs.RAST.CDS.1126